Pathway: Pantothenate and CoA biosynthesis - Campylobacter coli FB1
KEGG pathway ccof00770
Organism: Campylobacter coli FB1 (Prokaryotes > Bacteria > Campylobacterota > Campylobacter)
Derived from the reference map by orthology, which does not show that the pathway is active here.
Class: Metabolism > Metabolism of cofactors and vitamins

Coenzyme A biosynthesis, pantothenate => CoA (module M00120, complete in this genome):
1) Pantothenate => D-4'-Phosphopantothenate. ATP + Pantothenate <=> ADP + D-4'-Phosphopantothenate (R03018, EC 2.7.1.33). Catalysed by type III pantothenate kinase: coaX (VC76_02065).
2) D-4'-Phosphopantothenate => (R)-4'-Phosphopantothenoyl-L-cysteine. CTP + D-4'-Phosphopantothenate + L-Cysteine <=> CMP + Diphosphate + (R)-4'-Phosphopantothenoyl-L-cysteine (R04231, EC 6.3.2.5). Catalysed by phosphopantothenoylcysteine decarboxylase / phosphopantothenate---cysteine ligase: coaBC (VC76_03980).
3) (R)-4'-Phosphopantothenoyl-L-cysteine => Pantetheine 4'-phosphate. (R)-4'-Phosphopantothenoyl-L-cysteine <=> Pantetheine 4'-phosphate + CO2 (R03269, EC 4.1.1.36). Catalysed by phosphopantothenoylcysteine decarboxylase / phosphopantothenate---cysteine ligase: coaBC.
4) Pantetheine 4'-phosphate <=> Dephospho-CoA. ATP + Pantetheine 4'-phosphate <=> Diphosphate + Dephospho-CoA (R03035, EC 2.7.7.3). Catalysed by pantetheine-phosphate adenylyltransferase: coaD (VC76_03710).
5) Dephospho-CoA => CoA. ATP + Dephospho-CoA <=> ADP + CoA (R00130, EC 2.7.1.24). Catalysed by dephospho-CoA kinase: coaE (VC76_07545).

Pantothenate biosynthesis, valine/L-aspartate => pantothenate (module M00119, partly present):
1) L-Valine <=> 3-Methyl-2-oxobutanoic acid. L-Valine + 2-Oxoglutarate <=> 3-Methyl-2-oxobutanoic acid + L-Glutamate (R01214, EC 2.6.1.42). Catalysed by branched-chain amino acid aminotransferase: ilvE (VC76_01365).
2) 3-Methyl-2-oxobutanoic acid => 2-Dehydropantoate. 5,10-Methylenetetrahydrofolate + 3-Methyl-2-oxobutanoic acid + H2O <=> Tetrahydrofolate + 2-Dehydropantoate (R01226, EC 2.1.2.11). Catalysed by 3-methyl-2-oxobutanoate hydroxymethyltransferase: panB (VC76_01565).
3) 2-Dehydropantoate <=> (R)-Pantoate. Reaction R02472. No gene is listed for this step.
4) New starting compound: L-Aspartate => beta-Alanine. L-Aspartate <=> beta-Alanine + CO2 (R00489, EC 4.1.1.11). Catalysed by aspartate 1-decarboxylase: panD (VC76_01555).
5) (R)-Pantoate + beta-Alanine => Pantothenate. ATP + (R)-Pantoate + beta-Alanine <=> AMP + Diphosphate + Pantothenate (R02473, EC 6.3.2.1). Catalysed by pantoate--beta-alanine ligase: panC (VC76_01560).

Further reactions:
- CoA + Apo-[acyl-carrier protein] => Acyl-carrier protein + Adenosine 3',5'-bisphosphate. CoA + Apo-[acyl-carrier protein] <=> Adenosine 3',5'-bisphosphate + Acyl-carrier protein (R01625, EC 2.7.8.7). Catalysed by holo-[acyl-carrier protein] synthase: acpS (VC76_07045).
- Pyruvate => (S)-2-Acetolactate. (S)-2-Acetolactate + CO2 <=> 2 Pyruvate (R00226, EC 2.2.1.6). Catalysed by acetolactate synthase I/II/III large subunit: ilvB_1 (VC76_05600), ilvB_2 (VC76_06410); acetolactate synthase I/III small subunit: ilvH (VC76_06405).
- (S)-2-Acetolactate => (R)-2,3-Dihydroxy-3-methylbutanoate. (R)-2,3-Dihydroxy-3-methylbutanoate + NADP+ <=> (S)-2-Acetolactate + NADPH + H+ (R04439, EC 1.1.1.86). Catalysed by ketol-acid reductoisomerase: ilvC (VC76_03175).
- (R)-2,3-Dihydroxy-3-methylbutanoate => 3-Methyl-2-oxobutanoic acid. (R)-2,3-Dihydroxy-3-methylbutanoate <=> 3-Methyl-2-oxobutanoic acid + H2O (R04441, EC 4.2.1.9). Catalysed by dihydroxy-acid dehydratase: ilvD (VC76_00080).
- Pantetheine => Pantetheine 4'-phosphate. ATP + Pantetheine <=> ADP + Pantetheine 4'-phosphate (R02971, EC 2.7.1.33). Catalysed by type III pantothenate kinase: coaX.
- N-((R)-Pantothenoyl)-L-cysteine => (R)-4'-Phosphopantothenoyl-L-cysteine. ATP + N-((R)-Pantothenoyl)-L-cysteine <=> ADP + (R)-4'-Phosphopantothenoyl-L-cysteine (R04391, EC 2.7.1.33). Catalysed by type III pantothenate kinase: coaX.

Compounds on the reference map, across all species:
CoA; Pyruvate; L-Aspartate; Adenosine 3',5'-bisphosphate; L-Cysteine; beta-Alanine; Uracil; 3-Methyl-2-oxobutanoic acid; L-Valine; Acyl-carrier protein; 5,6-Dihydrouracil; (R)-Pantoate; Spermine; Pantetheine; Pantothenate; Dephospho-CoA; 2-Dehydropantoate; (R)-4-Dehydropantoate; (R)-3,3-Dimethylmalate; Pantetheine 4'-phosphate; 3-Ureidopropionate; D-4'-Phosphopantothenate; Apo-[acyl-carrier protein]; N-((R)-Pantothenoyl)-L-cysteine; (R)-2,3-Dihydroxy-3-methylbutanoate; (R)-4'-Phosphopantothenoyl-L-cysteine; 3-Aminopropanal; Pantothenol; (S)-2-Acetolactate; (R)-4-Phosphopantoate

Modules complete in this genome:
- Valine/isoleucine biosynthesis, pyruvate => valine / 2-oxobutanoate => isoleucine (M00019)
- Coenzyme A biosynthesis, pantothenate => CoA (M00120)

Related pathways:
- Glycolysis / Gluconeogenesis; Pyrimidine metabolism; Alanine, aspartate and glutamate metabolism; Cysteine and methionine metabolism; Arginine and proline metabolism; beta-Alanine metabolism; Propanoate metabolism
